Tetrahydrobiopterin metabolism in Escherichia coli MS 187 1
Subsystem of AGORA2 Escherichia coli MS 187 1, a genome-scale metabolic model of Escherichia coli MS 187 1, version 2.01. It holds 3 reactions and 2 genes.

- 6,7-dihydrobiopterin + proton + Nicotinamide adenine dinucleotide - reduced -> Nicotinamide adenine dinucleotide + 5,6,7,8-tetrahydrobiopterin in the cytosol. 6, 7-Dihydropteridine Reductase (EC 1.5.1.34), encoded by HMPREF9550_RS04005.
- GTP + Water -> 7,8-dihydroneopterin 3-triphosphate(4-) + Formate + proton in the cytosol. GTP Cyclohydrolase I (EC 3.5.4.16), encoded by 749547.3.2585_1.peg.
- 6,7-dihydrobiopterin + proton + Nicotinamide adenine dinucleotide phosphate - reduced -> Nicotinamide adenine dinucleotide phosphate + 5,6,7,8-tetrahydrobiopterin in the cytosol. NADPH:6, 7-Dihydropteridine Oxidoreductase Ec:1.5.1.34, encoded by HMPREF9550_RS04005.

Genes: HMPREF9550_RS04005, 749547.3.2585_1.peg